export in Arabidopsis thaliana
Subsystem of pcm.v1 (emilpaulitz/PCM), a genome-scale metabolic model of Arabidopsis thaliana. It holds 51 reactions.

Boundary reactions, cytosol, leaves the system: Adenosylhomocysteine; Fumarate; N-Carbamoyl-L-aspartate; Cytidine 5-monophosphate; 3-Methyl-2-oxobutanoate; Nicotinic acid ribonucleotide; O2, oxygen; Phenylalanine; 5-Phosphoribosyl 1-pyrophosphate; Serine; Shikimate; Lysine; Homocysteine; [FA0705] CoA 16:0 [Palmitoyl-CoA]; [FA0705] CoA 18:0 [Stearoyl-CoA]; [FA0705] CoA 18:1(9Z) [Oleoyl-CoA]; Choline; [FA0705] CoA 18:2(9Z,12Z) [Linoleoyl-CoA]; [FA0705] CoA 18:3(9Z,12Z,15Z) [Linolenoyl-CoA]; 3-beta-D-Galactosyl-sn-glycerol; [FA0201] FA 18:4;O [(15Z)-12-Oxophyto-10,15-dienoate]; 4-Aminobenzoate; p-ABA; trans-Zeatin riboside; Riboflavin.

Boundary reactions, chloroplast, leaves the system: Starch, X+3 glucose units; FA 16:0 chain; FA 18:0 chain; FA 18:1(9Z) chain; fatty acid backbone; FA 16:1(7Z) chain; FA 16:2(7Z,10Z) chain; FA 16:3(7Z,10Z,13Z) chain; FA 18:2(9Z,12Z) chain; FA 18:3(9Z,12Z,15Z) chain; MGDG backbone; DGDG backbone; DG backbone; PA backbone; LPA backbone; PG backbone; CDP-DG C34 backbone; PGP backbone; PC backbone; SQDG backbone; MGMG backbone; TG backbone; Phytyl chain; Chlorophyll backbone; Lipid backbone; Lipid chain; Lipid.